Reactions with no subsystem in Saccharomyces cerevisiae S288C (part 33 of 84)
Subsystem of RBA model of The Consensus Genome-Scale Metabolic Model of Yeast (SchubertP/DeleteriousGenes), a genome-scale metabolic model of Saccharomyces cerevisiae S288C. It holds 5178 reactions and 1384 genes.

reaction | equation | compartment | EC | gene rule | PMID
V_EC_r_2822: r_2822_enzyme concentration (µmol) | macromolecule YGR198W (P46951) [cell envelope] + macromolecule YLR305C (P37297) [cell envelope] + macromolecule YMR212C (Q03653) [cell envelope] + 3.276 fwd efficiency r_2822_enzyme [cytoplasm] → 3.499 compartment density for ce [cell envelope] + 3.499 compartment density for cell [cell] | several | - | YPP1 and STT4 and EFR3 | -
V_EC_r_2821: r_2821_enzyme concentration (µmol) | macromolecule YGR198W (P46951) [cell envelope] + macromolecule YLR305C (P37297) [cell envelope] + macromolecule YMR212C (Q03653) [cell envelope] + 3.276 fwd efficiency r_2821_enzyme [cytoplasm] → 3.499 compartment density for ce [cell envelope] + 3.499 compartment density for cell [cell] | several | - | YPP1 and STT4 and EFR3 | -
V_EC_r_2824: r_2824_enzyme concentration (µmol) | macromolecule YGR198W (P46951) [cell envelope] + macromolecule YLR305C (P37297) [cell envelope] + macromolecule YMR212C (Q03653) [cell envelope] + 3.276 fwd efficiency r_2824_enzyme [cytoplasm] → 3.499 compartment density for ce [cell envelope] + 3.499 compartment density for cell [cell] | several | - | YPP1 and STT4 and EFR3 | -
V_EC_r_2825: r_2825_enzyme concentration (µmol) | macromolecule YGR198W (P46951) [cell envelope] + macromolecule YLR305C (P37297) [cell envelope] + macromolecule YMR212C (Q03653) [cell envelope] + 3.276 fwd efficiency r_2825_enzyme [cytoplasm] → 3.499 compartment density for ce [cell envelope] + 3.499 compartment density for cell [cell] | several | - | YPP1 and STT4 and EFR3 | -
V_EC_r_2823: r_2823_enzyme concentration (µmol) | macromolecule YGR198W (P46951) [cell envelope] + macromolecule YLR305C (P37297) [cell envelope] + macromolecule YMR212C (Q03653) [cell envelope] + 3.276 fwd efficiency r_2823_enzyme [cytoplasm] → 3.499 compartment density for ce [cell envelope] + 3.499 compartment density for cell [cell] | several | - | YPP1 and STT4 and EFR3 | -
PROD_YGR202C: production reaction for YGR202C (µmol) | 0.016 Ala-tRNA(Ala) + 0.848 GTP + 1.272 H2O + 0.004 Cys-tRNA(Cys) + 0.035 Asp-tRNA(Asp) + 0.034 Glu-tRNA(Glu) + 0.019 Phe-tRNA(Phe) + 0.013 Gly-tRNA(Gly) + 0.007 His-tRNA(His) + 0.017 Ile-tRNA(Ile) + 0.047 Lys-tRNA(Lys) + 0.037 Leu-tRNA(Leu) + 0.004 Met-tRNA(Met) + 0.038 Asn-tRNA(Asn) + 0.019 Pro-tRNA(Pro) + 0.017 Gln-tRNA(Gln) + 0.028 Arg-tRNA(Arg) + 0.027 Ser-tRNA(Ser) + 0.034 Thr-tRNA(Thr) + 0.014 Val-tRNA(Val) + 0.003 Trp-tRNA(Trp) + 0.011 Tyr-tRNA(Tyr) + 0.424 ATP → 0.016 tRNA(Ala) + 0.848 GDP + 1.272 phosphate + 1.696 H+ + 0.004 tRNA(Cys) + 0.035 tRNA(Asp) + 0.034 tRNA(Glu) + 0.019 tRNA(Phe) + 0.013 tRNA(Gly) + 0.007 tRNA(His) + 0.017 tRNA(Ile) + 0.047 tRNA(Lys) + 0.037 tRNA(Leu) + 0.004 tRNA(Met) + 0.038 tRNA(Asn) + 0.019 tRNA(Pro) + 0.017 tRNA(Gln) + 0.028 tRNA(Arg) + 0.027 tRNA(Ser) + 0.034 tRNA(Thr) + 0.014 tRNA(Val) + 0.003 tRNA(Trp) + 0.011 tRNA(Tyr) + 0.424 capacity pm_translation + 0.424 ADP + 0.0212 capacity pm_folding + macromolecule YGR202C (P13259) | cytoplasm | - | - | -
V_EC_CHLPCTD: CHLPCTD_enzyme concentration (µmol) | macromolecule YGR202C (P13259) [cytoplasm] + 1.998 fwd efficiency CHLPCTD_enzyme [cytoplasm] → 0.424 compartment density for c [cytoplasm] + 0.424 compartment density for cell [cell] | several | - | PCT1 | -
PROD_YGR204W: production reaction for YGR204W (µmol) | 0.091 Ala-tRNA(Ala) + 1.892 GTP + 2.838 H2O + 0.007 Cys-tRNA(Cys) + 0.052 Asp-tRNA(Asp) + 0.055 Glu-tRNA(Glu) + 0.032 Phe-tRNA(Phe) + 0.079 Gly-tRNA(Gly) + 0.022 His-tRNA(His) + 0.072 Ile-tRNA(Ile) + 0.059 Lys-tRNA(Lys) + 0.077 Leu-tRNA(Leu) + 0.019 Met-tRNA(Met) + 0.043 Asn-tRNA(Asn) + 0.054 Pro-tRNA(Pro) + 0.035 Gln-tRNA(Gln) + 0.041 Arg-tRNA(Arg) + 0.045 Ser-tRNA(Ser) + 0.064 Thr-tRNA(Thr) + 0.076 Val-tRNA(Val) + 0.002 Trp-tRNA(Trp) + 0.021 Tyr-tRNA(Tyr) + 0.946 ATP → 0.091 tRNA(Ala) + 1.892 GDP + 2.838 phosphate + 3.784 H+ + 0.007 tRNA(Cys) + 0.052 tRNA(Asp) + 0.055 tRNA(Glu) + 0.032 tRNA(Phe) + 0.079 tRNA(Gly) + 0.022 tRNA(His) + 0.072 tRNA(Ile) + 0.059 tRNA(Lys) + 0.077 tRNA(Leu) + 0.019 tRNA(Met) + 0.043 tRNA(Asn) + 0.054 tRNA(Pro) + 0.035 tRNA(Gln) + 0.041 tRNA(Arg) + 0.045 tRNA(Ser) + 0.064 tRNA(Thr) + 0.076 tRNA(Val) + 0.002 tRNA(Trp) + 0.021 tRNA(Tyr) + 0.946 capacity pm_translation + 0.946 ADP + 0.0473 capacity pm_folding + macromolecule YGR204W (P07245) | cytoplasm | - | - | -
V_EC_FTHFLi: FTHFLi_enzyme concentration (µmol) | macromolecule YGR204W (P07245) [cytoplasm] + 0.468 fwd efficiency FTHFLi_enzyme [cytoplasm] + 9.36 rev efficiency FTHFLi_enzyme [cytoplasm] → 0.946 compartment density for c [cytoplasm] + 0.946 compartment density for cell [cell] | several | - | ADE3 | -
V_EC_MTHFD: MTHFD_enzyme concentration (µmol) | macromolecule YGR204W (P07245) [cytoplasm] + 27.1955 fwd efficiency MTHFD_enzyme [cytoplasm] + 30.2172 rev efficiency MTHFD_enzyme [cytoplasm] → 0.946 compartment density for c [cytoplasm] + 0.946 compartment density for cell [cell] | several | - | ADE3 | -
V_EC_MTHFC: MTHFC_enzyme concentration (µmol) | macromolecule YGR204W (P07245) [cytoplasm] + 30.2172 fwd efficiency MTHFC_enzyme [cytoplasm] + 27.1955 rev efficiency MTHFC_enzyme [cytoplasm] → 0.946 compartment density for c [cytoplasm] + 0.946 compartment density for cell [cell] | several | - | ADE3 | -
PROD_YGR208W: production reaction for YGR208W (µmol) | 0.022 Ala-tRNA(Ala) + 0.618 GTP + 0.927 H2O + 0.008 Cys-tRNA(Cys) + 0.024 Asp-tRNA(Asp) + 0.022 Glu-tRNA(Glu) + 0.011 Phe-tRNA(Phe) + 0.02 Gly-tRNA(Gly) + 0.004 His-tRNA(His) + 0.023 Ile-tRNA(Ile) + 0.03 Lys-tRNA(Lys) + 0.031 Leu-tRNA(Leu) + 0.006 Met-tRNA(Met) + 0.016 Asn-tRNA(Asn) + 0.007 Pro-tRNA(Pro) + 0.014 Gln-tRNA(Gln) + 0.006 Arg-tRNA(Arg) + 0.014 Ser-tRNA(Ser) + 0.018 Thr-tRNA(Thr) + 0.024 Val-tRNA(Val) + 0.001 Trp-tRNA(Trp) + 0.008 Tyr-tRNA(Tyr) + 0.001 Mg(2+) + 0.309 ATP → 0.022 tRNA(Ala) + 0.618 GDP + 0.927 phosphate + 1.236 H+ + 0.008 tRNA(Cys) + 0.024 tRNA(Asp) + 0.022 tRNA(Glu) + 0.011 tRNA(Phe) + 0.02 tRNA(Gly) + 0.004 tRNA(His) + 0.023 tRNA(Ile) + 0.03 tRNA(Lys) + 0.031 tRNA(Leu) + 0.006 tRNA(Met) + 0.016 tRNA(Asn) + 0.007 tRNA(Pro) + 0.014 tRNA(Gln) + 0.006 tRNA(Arg) + 0.014 tRNA(Ser) + 0.018 tRNA(Thr) + 0.024 tRNA(Val) + 0.001 tRNA(Trp) + 0.008 tRNA(Tyr) + 0.309 capacity pm_translation + 0.309 ADP + 0.01545 capacity pm_folding + macromolecule YGR208W (P42941) | cytoplasm | - | - | -
V_EC_PSP_L: PSP_L_enzyme concentration (µmol) | macromolecule YGR208W (P42941) [cytoplasm] + 381.796 fwd efficiency PSP_L_enzyme [cytoplasm] → 0.309 compartment density for c [cytoplasm] + 0.309 compartment density for cell [cell] | several | - | SER2 | -
PROD_YGR214W: production reaction for YGR214W (µmol) | 0.031 Ala-tRNA(Ala) + 0.504 GTP + 0.756 H2O + 0.001 Cys-tRNA(Cys) + 0.013 Asp-tRNA(Asp) + 0.027 Glu-tRNA(Glu) + 0.009 Phe-tRNA(Phe) + 0.011 Gly-tRNA(Gly) + 0.005 His-tRNA(His) + 0.015 Ile-tRNA(Ile) + 0.007 Lys-tRNA(Lys) + 0.019 Leu-tRNA(Leu) + 0.002 Met-tRNA(Met) + 0.011 Asn-tRNA(Asn) + 0.016 Pro-tRNA(Pro) + 0.009 Gln-tRNA(Gln) + 0.015 Arg-tRNA(Arg) + 0.011 Ser-tRNA(Ser) + 0.017 Thr-tRNA(Thr) + 0.022 Val-tRNA(Val) + 0.005 Trp-tRNA(Trp) + 0.006 Tyr-tRNA(Tyr) + 0.252 ATP → 0.031 tRNA(Ala) + 0.504 GDP + 0.756 phosphate + 1.008 H+ + 0.001 tRNA(Cys) + 0.013 tRNA(Asp) + 0.027 tRNA(Glu) + 0.009 tRNA(Phe) + 0.011 tRNA(Gly) + 0.005 tRNA(His) + 0.015 tRNA(Ile) + 0.007 tRNA(Lys) + 0.019 tRNA(Leu) + 0.002 tRNA(Met) + 0.011 tRNA(Asn) + 0.016 tRNA(Pro) + 0.009 tRNA(Gln) + 0.015 tRNA(Arg) + 0.011 tRNA(Ser) + 0.017 tRNA(Thr) + 0.022 tRNA(Val) + 0.005 tRNA(Trp) + 0.006 tRNA(Tyr) + 0.252 capacity pm_translation + 0.252 ADP + 0.0126 capacity pm_folding + macromolecule YGR214W (P32905) | cytoplasm | - | - | -
PROD_YGR215W: production reaction for YGR215W (µmol) | 0.01 Ala-tRNA(Ala) [cytoplasm] + 0.22 GTP [cytoplasm] + 0.44 H2O [cytoplasm] + 0.005 Asp-tRNA(Asp) [cytoplasm] + 0.006 Glu-tRNA(Glu) [cytoplasm] + 0.004 Phe-tRNA(Phe) [cytoplasm] + 0.008 Gly-tRNA(Gly) [cytoplasm] + 0.001 His-tRNA(His) [cytoplasm] + 0.005 Ile-tRNA(Ile) [cytoplasm] + 0.02 Lys-tRNA(Lys) [cytoplasm] + 0.01 Leu-tRNA(Leu) [cytoplasm] + 0.003 Met-tRNA(Met) [cytoplasm] + 0.005 Asn-tRNA(Asn) [cytoplasm] + 0.006 Pro-tRNA(Pro) [cytoplasm] + 0.002 Gln-tRNA(Gln) [cytoplasm] + 0.007 Arg-tRNA(Arg) [cytoplasm] + 0.006 Ser-tRNA(Ser) [cytoplasm] + 0.003 Thr-tRNA(Thr) [cytoplasm] + 0.005 Val-tRNA(Val) [cytoplasm] + 0.004 Tyr-tRNA(Tyr) [cytoplasm] + 0.22 ATP [cytoplasm] + 0.11 ATP [mitochondrion] + 0.11 H2O [mitochondrion] → 0.01 tRNA(Ala) [cytoplasm] + 0.22 GDP [cytoplasm] + 0.44 phosphate [cytoplasm] + 0.55 H+ [cytoplasm] + 0.005 tRNA(Asp) [cytoplasm] + 0.006 tRNA(Glu) [cytoplasm] + 0.004 tRNA(Phe) [cytoplasm] + 0.008 tRNA(Gly) [cytoplasm] + 0.001 tRNA(His) [cytoplasm] + 0.005 tRNA(Ile) [cytoplasm] + 0.02 tRNA(Lys) [cytoplasm] + 0.01 tRNA(Leu) [cytoplasm] + 0.003 tRNA(Met) [cytoplasm] + 0.005 tRNA(Asn) [cytoplasm] + 0.006 tRNA(Pro) [cytoplasm] + 0.002 tRNA(Gln) [cytoplasm] + 0.007 tRNA(Arg) [cytoplasm] + 0.006 tRNA(Ser) [cytoplasm] + 0.003 tRNA(Thr) [cytoplasm] + 0.005 tRNA(Val) [cytoplasm] + 0.004 tRNA(Tyr) [cytoplasm] + 0.11 capacity pm_translation [cytoplasm] + 0.22 ADP [cytoplasm] + 0.0055 capacity pm_folding [cytoplasm] + 0.0055 capacity pm_tom_translocation [cytoplasm] + 0.11 ADP [mitochondrion] + 0.11 phosphate [mitochondrion] + 0.11 H+ [mitochondrion] + 0.0055 capacity pm_tim23_translocation [cytoplasm] + macromolecule YGR215W (P53305) [mitochondrion] | several | - | - | -
PROD_YGR216C: production reaction for YGR216C (µmol) | 0.029 Ala-tRNA(Ala) [cytoplasm] + 1.218 GTP [cytoplasm] + 1.827 H2O [cytoplasm] + 0.01 Cys-tRNA(Cys) [cytoplasm] + 0.016 Asp-tRNA(Asp) [cytoplasm] + 0.026 Glu-tRNA(Glu) [cytoplasm] + 0.044 Phe-tRNA(Phe) [cytoplasm] + 0.018 Gly-tRNA(Gly) [cytoplasm] + 0.011 His-tRNA(His) [cytoplasm] + 0.051 Ile-tRNA(Ile) [cytoplasm] + 0.036 Lys-tRNA(Lys) [cytoplasm] + 0.081 Leu-tRNA(Leu) [cytoplasm] + 0.015 Met-tRNA(Met) [cytoplasm] + 0.04 Asn-tRNA(Asn) [cytoplasm] + 0.027 Pro-tRNA(Pro) [cytoplasm] + 0.021 Gln-tRNA(Gln) [cytoplasm] + 0.023 Arg-tRNA(Arg) [cytoplasm] + 0.054 Ser-tRNA(Ser) [cytoplasm] + 0.03 Thr-tRNA(Thr) [cytoplasm] + 0.037 Val-tRNA(Val) [cytoplasm] + 0.005 Trp-tRNA(Trp) [cytoplasm] + 0.035 Tyr-tRNA(Tyr) [cytoplasm] + 0.609 ATP [cytoplasm] → 0.029 tRNA(Ala) [cytoplasm] + 1.218 GDP [cytoplasm] + 1.827 phosphate [cytoplasm] + 2.436 H+ [cytoplasm] + 0.01 tRNA(Cys) [cytoplasm] + 0.016 tRNA(Asp) [cytoplasm] + 0.026 tRNA(Glu) [cytoplasm] + 0.044 tRNA(Phe) [cytoplasm] + 0.018 tRNA(Gly) [cytoplasm] + 0.011 tRNA(His) [cytoplasm] + 0.051 tRNA(Ile) [cytoplasm] + 0.036 tRNA(Lys) [cytoplasm] + 0.081 tRNA(Leu) [cytoplasm] + 0.015 tRNA(Met) [cytoplasm] + 0.04 tRNA(Asn) [cytoplasm] + 0.027 tRNA(Pro) [cytoplasm] + 0.021 tRNA(Gln) [cytoplasm] + 0.023 tRNA(Arg) [cytoplasm] + 0.054 tRNA(Ser) [cytoplasm] + 0.03 tRNA(Thr) [cytoplasm] + 0.037 tRNA(Val) [cytoplasm] + 0.005 tRNA(Trp) [cytoplasm] + 0.035 tRNA(Tyr) [cytoplasm] + 0.609 capacity pm_translation [cytoplasm] + 0.609 ADP [cytoplasm] + 0.03045 capacity pm_folding [cytoplasm] + macromolecule YGR216C (P53306) [endoplasmic reticulum] | several | - | - | -
PROD_YGR220C: production reaction for YGR220C (µmol) | 0.014 Ala-tRNA(Ala) [cytoplasm] + 0.538 GTP [cytoplasm] + 1.076 H2O [cytoplasm] + 0.002 Cys-tRNA(Cys) [cytoplasm] + 0.007 Asp-tRNA(Asp) [cytoplasm] + 0.012 Glu-tRNA(Glu) [cytoplasm] + 0.012 Phe-tRNA(Phe) [cytoplasm] + 0.026 Gly-tRNA(Gly) [cytoplasm] + 0.011 His-tRNA(His) [cytoplasm] + 0.014 Ile-tRNA(Ile) [cytoplasm] + 0.026 Lys-tRNA(Lys) [cytoplasm] + 0.015 Leu-tRNA(Leu) [cytoplasm] + 0.009 Met-tRNA(Met) [cytoplasm] + 0.013 Asn-tRNA(Asn) [cytoplasm] + 0.014 Pro-tRNA(Pro) [cytoplasm] + 0.008 Gln-tRNA(Gln) [cytoplasm] + 0.016 Arg-tRNA(Arg) [cytoplasm] + 0.024 Ser-tRNA(Ser) [cytoplasm] + 0.012 Thr-tRNA(Thr) [cytoplasm] + 0.025 Val-tRNA(Val) [cytoplasm] + 0.002 Trp-tRNA(Trp) [cytoplasm] + 0.007 Tyr-tRNA(Tyr) [cytoplasm] + 0.538 ATP [cytoplasm] + 0.269 ATP [mitochondrion] + 0.269 H2O [mitochondrion] → 0.014 tRNA(Ala) [cytoplasm] + 0.538 GDP [cytoplasm] + 1.076 phosphate [cytoplasm] + 1.345 H+ [cytoplasm] + 0.002 tRNA(Cys) [cytoplasm] + 0.007 tRNA(Asp) [cytoplasm] + 0.012 tRNA(Glu) [cytoplasm] + 0.012 tRNA(Phe) [cytoplasm] + 0.026 tRNA(Gly) [cytoplasm] + 0.011 tRNA(His) [cytoplasm] + 0.014 tRNA(Ile) [cytoplasm] + 0.026 tRNA(Lys) [cytoplasm] + 0.015 tRNA(Leu) [cytoplasm] + 0.009 tRNA(Met) [cytoplasm] + 0.013 tRNA(Asn) [cytoplasm] + 0.014 tRNA(Pro) [cytoplasm] + 0.008 tRNA(Gln) [cytoplasm] + 0.016 tRNA(Arg) [cytoplasm] + 0.024 tRNA(Ser) [cytoplasm] + 0.012 tRNA(Thr) [cytoplasm] + 0.025 tRNA(Val) [cytoplasm] + 0.002 tRNA(Trp) [cytoplasm] + 0.007 tRNA(Tyr) [cytoplasm] + 0.269 capacity pm_translation [cytoplasm] + 0.538 ADP [cytoplasm] + 0.01345 capacity pm_folding [cytoplasm] + 0.01345 capacity pm_tom_translocation [cytoplasm] + 0.269 ADP [mitochondrion] + 0.269 phosphate [mitochondrion] + 0.269 H+ [mitochondrion] + 0.01345 capacity pm_tim23_translocation [cytoplasm] + macromolecule YGR220C (P31334) [mitochondrion] | several | - | - | -
PROD_YGR227W: production reaction for YGR227W (µmol) | 0.017 Ala-tRNA(Ala) [cytoplasm] + 1.05 GTP [cytoplasm] + 1.575 H2O [cytoplasm] + 0.008 Cys-tRNA(Cys) [cytoplasm] + 0.01 Asp-tRNA(Asp) [cytoplasm] + 0.017 Glu-tRNA(Glu) [cytoplasm] + 0.051 Phe-tRNA(Phe) [cytoplasm] + 0.018 Gly-tRNA(Gly) [cytoplasm] + 0.011 His-tRNA(His) [cytoplasm] + 0.061 Ile-tRNA(Ile) [cytoplasm] + 0.025 Lys-tRNA(Lys) [cytoplasm] + 0.064 Leu-tRNA(Leu) [cytoplasm] + 0.013 Met-tRNA(Met) [cytoplasm] + 0.022 Asn-tRNA(Asn) [cytoplasm] + 0.034 Pro-tRNA(Pro) [cytoplasm] + 0.013 Gln-tRNA(Gln) [cytoplasm] + 0.02 Arg-tRNA(Arg) [cytoplasm] + 0.026 Ser-tRNA(Ser) [cytoplasm] + 0.043 Thr-tRNA(Thr) [cytoplasm] + 0.031 Val-tRNA(Val) [cytoplasm] + 0.014 Trp-tRNA(Trp) [cytoplasm] + 0.027 Tyr-tRNA(Tyr) [cytoplasm] + 0.525 ATP [cytoplasm] → 0.017 tRNA(Ala) [cytoplasm] + 1.05 GDP [cytoplasm] + 1.575 phosphate [cytoplasm] + 2.1 H+ [cytoplasm] + 0.008 tRNA(Cys) [cytoplasm] + 0.01 tRNA(Asp) [cytoplasm] + 0.017 tRNA(Glu) [cytoplasm] + 0.051 tRNA(Phe) [cytoplasm] + 0.018 tRNA(Gly) [cytoplasm] + 0.011 tRNA(His) [cytoplasm] + 0.061 tRNA(Ile) [cytoplasm] + 0.025 tRNA(Lys) [cytoplasm] + 0.064 tRNA(Leu) [cytoplasm] + 0.013 tRNA(Met) [cytoplasm] + 0.022 tRNA(Asn) [cytoplasm] + 0.034 tRNA(Pro) [cytoplasm] + 0.013 tRNA(Gln) [cytoplasm] + 0.02 tRNA(Arg) [cytoplasm] + 0.026 tRNA(Ser) [cytoplasm] + 0.043 tRNA(Thr) [cytoplasm] + 0.031 tRNA(Val) [cytoplasm] + 0.014 tRNA(Trp) [cytoplasm] + 0.027 tRNA(Tyr) [cytoplasm] + 0.525 capacity pm_translation [cytoplasm] + 0.525 ADP [cytoplasm] + 0.02625 capacity pm_folding [cytoplasm] + macromolecule YGR227W (P50076) [endoplasmic reticulum] | several | - | - | -
V_EC_r_4253: r_4253_enzyme concentration (µmol) | macromolecule YGR227W (P50076) [endoplasmic reticulum] + 9.216 fwd efficiency r_4253_enzyme [cytoplasm] + 9.216 rev efficiency r_4253_enzyme [cytoplasm] → 0.525 compartment density for er [endoplasmic reticulum] + 0.525 compartment density for cell [cell] | several | - | DIE2 | -
PROD_YGR234W: production reaction for YGR234W (µmol) | 0.039 Ala-tRNA(Ala) [cytoplasm] + 0.798 GTP [cytoplasm] + 1.197 H2O [cytoplasm] + 0.004 Cys-tRNA(Cys) [cytoplasm] + 0.018 Asp-tRNA(Asp) [cytoplasm] + 0.033 Glu-tRNA(Glu) [cytoplasm] + 0.013 Phe-tRNA(Phe) [cytoplasm] + 0.019 Gly-tRNA(Gly) [cytoplasm] + 0.015 His-tRNA(His) [cytoplasm] + 0.03 Ile-tRNA(Ile) [cytoplasm] + 0.031 Lys-tRNA(Lys) [cytoplasm] + 0.036 Leu-tRNA(Leu) [cytoplasm] + 0.01 Met-tRNA(Met) [cytoplasm] + 0.017 Asn-tRNA(Asn) [cytoplasm] + 0.021 Pro-tRNA(Pro) [cytoplasm] + 0.016 Gln-tRNA(Gln) [cytoplasm] + 0.01 Arg-tRNA(Arg) [cytoplasm] + 0.017 Ser-tRNA(Ser) [cytoplasm] + 0.024 Thr-tRNA(Thr) [cytoplasm] + 0.028 Val-tRNA(Val) [cytoplasm] + 0.004 Trp-tRNA(Trp) [cytoplasm] + 0.014 Tyr-tRNA(Tyr) [cytoplasm] + 0.001 FAD [cytoplasm] + 0.001 ferroheme b [mitochondrion] + 0.399 ATP [cytoplasm] → 0.039 tRNA(Ala) [cytoplasm] + 0.798 GDP [cytoplasm] + 1.197 phosphate [cytoplasm] + 1.596 H+ [cytoplasm] + 0.004 tRNA(Cys) [cytoplasm] + 0.018 tRNA(Asp) [cytoplasm] + 0.033 tRNA(Glu) [cytoplasm] + 0.013 tRNA(Phe) [cytoplasm] + 0.019 tRNA(Gly) [cytoplasm] + 0.015 tRNA(His) [cytoplasm] + 0.03 tRNA(Ile) [cytoplasm] + 0.031 tRNA(Lys) [cytoplasm] + 0.036 tRNA(Leu) [cytoplasm] + 0.01 tRNA(Met) [cytoplasm] + 0.017 tRNA(Asn) [cytoplasm] + 0.021 tRNA(Pro) [cytoplasm] + 0.016 tRNA(Gln) [cytoplasm] + 0.01 tRNA(Arg) [cytoplasm] + 0.017 tRNA(Ser) [cytoplasm] + 0.024 tRNA(Thr) [cytoplasm] + 0.028 tRNA(Val) [cytoplasm] + 0.004 tRNA(Trp) [cytoplasm] + 0.014 tRNA(Tyr) [cytoplasm] + 0.399 capacity pm_translation [cytoplasm] + 0.399 ADP [cytoplasm] + 0.01995 capacity pm_folding [cytoplasm] + macromolecule YGR234W (P39676) [cytoplasm] | several | - | - | -
V_EC_NODOx: NODOx_enzyme concentration (µmol) | macromolecule YGR234W (P39676) [cytoplasm] + 7.524 fwd efficiency NODOx_enzyme [cytoplasm] → 0.399 compartment density for c [cytoplasm] + 0.399 compartment density for cell [cell] | several | - | YHB1 | -
V_EC_NODOy: NODOy_enzyme concentration (µmol) | macromolecule YGR234W (P39676) [cytoplasm] + 7.524 fwd efficiency NODOy_enzyme [cytoplasm] → 0.399 compartment density for c [cytoplasm] + 0.399 compartment density for cell [cell] | several | - | YHB1 | -
PROD_YGR240C: production reaction for YGR240C (µmol) | 0.086 Ala-tRNA(Ala) + 1.974 GTP + 2.961 H2O + 0.012 Cys-tRNA(Cys) + 0.059 Asp-tRNA(Asp) + 0.067 Glu-tRNA(Glu) + 0.04 Phe-tRNA(Phe) + 0.082 Gly-tRNA(Gly) + 0.023 His-tRNA(His) + 0.062 Ile-tRNA(Ile) + 0.063 Lys-tRNA(Lys) + 0.086 Leu-tRNA(Leu) + 0.014 Met-tRNA(Met) + 0.045 Asn-tRNA(Asn) + 0.028 Pro-tRNA(Pro) + 0.028 Gln-tRNA(Gln) + 0.049 Arg-tRNA(Arg) + 0.076 Ser-tRNA(Ser) + 0.063 Thr-tRNA(Thr) + 0.071 Val-tRNA(Val) + 0.012 Trp-tRNA(Trp) + 0.021 Tyr-tRNA(Tyr) + 0.001 Mg(2+) + 0.987 ATP → 0.086 tRNA(Ala) + 1.974 GDP + 2.961 phosphate + 3.948 H+ + 0.012 tRNA(Cys) + 0.059 tRNA(Asp) + 0.067 tRNA(Glu) + 0.04 tRNA(Phe) + 0.082 tRNA(Gly) + 0.023 tRNA(His) + 0.062 tRNA(Ile) + 0.063 tRNA(Lys) + 0.086 tRNA(Leu) + 0.014 tRNA(Met) + 0.045 tRNA(Asn) + 0.028 tRNA(Pro) + 0.028 tRNA(Gln) + 0.049 tRNA(Arg) + 0.076 tRNA(Ser) + 0.063 tRNA(Thr) + 0.071 tRNA(Val) + 0.012 tRNA(Trp) + 0.021 tRNA(Tyr) + 0.987 capacity pm_translation + 0.987 ADP + 0.04935 capacity pm_folding + macromolecule YGR240C (P16861) | cytoplasm | - | - | -
V_EC_PFK: PFK_enzyme concentration (µmol) | 4 macromolecule YGR240C (P16861) [cytoplasm] + 4 macromolecule YMR205C (P16862) [cytoplasm] + 7704.14 fwd efficiency PFK_enzyme [cytoplasm] → 7.784 compartment density for c [cytoplasm] + 7.784 compartment density for cell [cell] | several | - | PFK1 and PFK2 | -
PROD_YGR243W: production reaction for YGR243W (µmol) | 0.016 Ala-tRNA(Ala) [cytoplasm] + 0.292 GTP [cytoplasm] + 0.584 H2O [cytoplasm] + 0.001 Cys-tRNA(Cys) [cytoplasm] + 0.002 Asp-tRNA(Asp) [cytoplasm] + 0.003 Glu-tRNA(Glu) [cytoplasm] + 0.011 Phe-tRNA(Phe) [cytoplasm] + 0.01 Gly-tRNA(Gly) [cytoplasm] + 0.004 His-tRNA(His) [cytoplasm] + 0.01 Ile-tRNA(Ile) [cytoplasm] + 0.01 Lys-tRNA(Lys) [cytoplasm] + 0.011 Leu-tRNA(Leu) [cytoplasm] + 0.002 Met-tRNA(Met) [cytoplasm] + 0.01 Asn-tRNA(Asn) [cytoplasm] + 0.007 Pro-tRNA(Pro) [cytoplasm] + 0.003 Gln-tRNA(Gln) [cytoplasm] + 0.007 Arg-tRNA(Arg) [cytoplasm] + 0.01 Ser-tRNA(Ser) [cytoplasm] + 0.012 Thr-tRNA(Thr) [cytoplasm] + 0.009 Val-tRNA(Val) [cytoplasm] + 0.005 Trp-tRNA(Trp) [cytoplasm] + 0.003 Tyr-tRNA(Tyr) [cytoplasm] + 0.292 ATP [cytoplasm] + 0.146 ATP [mitochondrion] + 0.146 H2O [mitochondrion] → 0.016 tRNA(Ala) [cytoplasm] + 0.292 GDP [cytoplasm] + 0.584 phosphate [cytoplasm] + 0.73 H+ [cytoplasm] + 0.001 tRNA(Cys) [cytoplasm] + 0.002 tRNA(Asp) [cytoplasm] + 0.003 tRNA(Glu) [cytoplasm] + 0.011 tRNA(Phe) [cytoplasm] + 0.01 tRNA(Gly) [cytoplasm] + 0.004 tRNA(His) [cytoplasm] + 0.01 tRNA(Ile) [cytoplasm] + 0.01 tRNA(Lys) [cytoplasm] + 0.011 tRNA(Leu) [cytoplasm] + 0.002 tRNA(Met) [cytoplasm] + 0.01 tRNA(Asn) [cytoplasm] + 0.007 tRNA(Pro) [cytoplasm] + 0.003 tRNA(Gln) [cytoplasm] + 0.007 tRNA(Arg) [cytoplasm] + 0.01 tRNA(Ser) [cytoplasm] + 0.012 tRNA(Thr) [cytoplasm] + 0.009 tRNA(Val) [cytoplasm] + 0.005 tRNA(Trp) [cytoplasm] + 0.003 tRNA(Tyr) [cytoplasm] + 0.146 capacity pm_translation [cytoplasm] + 0.292 ADP [cytoplasm] + 0.0073 capacity pm_folding [cytoplasm] + 0.0073 capacity pm_tom_translocation [cytoplasm] + 0.146 ADP [mitochondrion] + 0.146 phosphate [mitochondrion] + 0.146 H+ [mitochondrion] + 0.0073 capacity pm_tim22_translocation [cytoplasm] + macromolecule YGR243W (P53311) [mitochondrial membrane] | several | - | - | -
PROD_YGR244C: production reaction for YGR244C (µmol) | 0.041 Ala-tRNA(Ala) [cytoplasm] + 0.854 GTP [cytoplasm] + 1.708 H2O [cytoplasm] + 0.005 Cys-tRNA(Cys) [cytoplasm] + 0.025 Asp-tRNA(Asp) [cytoplasm] + 0.031 Glu-tRNA(Glu) [cytoplasm] + 0.016 Phe-tRNA(Phe) [cytoplasm] + 0.033 Gly-tRNA(Gly) [cytoplasm] + 0.008 His-tRNA(His) [cytoplasm] + 0.03 Ile-tRNA(Ile) [cytoplasm] + 0.038 Lys-tRNA(Lys) [cytoplasm] + 0.034 Leu-tRNA(Leu) [cytoplasm] + 0.011 Met-tRNA(Met) [cytoplasm] + 0.019 Asn-tRNA(Asn) [cytoplasm] + 0.016 Pro-tRNA(Pro) [cytoplasm] + 0.018 Gln-tRNA(Gln) [cytoplasm] + 0.018 Arg-tRNA(Arg) [cytoplasm] + 0.026 Ser-tRNA(Ser) [cytoplasm] + 0.019 Thr-tRNA(Thr) [cytoplasm] + 0.027 Val-tRNA(Val) [cytoplasm] + 0.001 Trp-tRNA(Trp) [cytoplasm] + 0.011 Tyr-tRNA(Tyr) [cytoplasm] + 0.001 Mg(2+) [cytoplasm] + 0.854 ATP [cytoplasm] + 0.427 ATP [mitochondrion] + 0.427 H2O [mitochondrion] → 0.041 tRNA(Ala) [cytoplasm] + 0.854 GDP [cytoplasm] + 1.708 phosphate [cytoplasm] + 2.135 H+ [cytoplasm] + 0.005 tRNA(Cys) [cytoplasm] + 0.025 tRNA(Asp) [cytoplasm] + 0.031 tRNA(Glu) [cytoplasm] + 0.016 tRNA(Phe) [cytoplasm] + 0.033 tRNA(Gly) [cytoplasm] + 0.008 tRNA(His) [cytoplasm] + 0.03 tRNA(Ile) [cytoplasm] + 0.038 tRNA(Lys) [cytoplasm] + 0.034 tRNA(Leu) [cytoplasm] + 0.011 tRNA(Met) [cytoplasm] + 0.019 tRNA(Asn) [cytoplasm] + 0.016 tRNA(Pro) [cytoplasm] + 0.018 tRNA(Gln) [cytoplasm] + 0.018 tRNA(Arg) [cytoplasm] + 0.026 tRNA(Ser) [cytoplasm] + 0.019 tRNA(Thr) [cytoplasm] + 0.027 tRNA(Val) [cytoplasm] + 0.001 tRNA(Trp) [cytoplasm] + 0.011 tRNA(Tyr) [cytoplasm] + 0.427 capacity pm_translation [cytoplasm] + 0.854 ADP [cytoplasm] + 0.02135 capacity pm_folding [cytoplasm] + 0.02135 capacity pm_tom_translocation [cytoplasm] + 0.427 ADP [mitochondrion] + 0.427 phosphate [mitochondrion] + 0.427 H+ [mitochondrion] + 0.02135 capacity pm_tim23_translocation [cytoplasm] + macromolecule YGR244C (P53312) [mitochondrion] | several | - | - | -
V_EC_ITCOALm: ITCOALm_enzyme concentration (µmol) | macromolecule YGR244C (P53312) [mitochondrion] + macromolecule YOR142W (P53598) [mitochondrion] + 20.988 fwd efficiency ITCOALm_enzyme [cytoplasm] + 20.988 rev efficiency ITCOALm_enzyme [cytoplasm] → 0.756 compartment density for m [mitochondrion] + 0.756 compartment density for cell [cell] | several | - | LSC2 and LSC1 | -
V_EC_SUCOASm: SUCOASm_enzyme concentration (µmol) | macromolecule YGR244C (P53312) [mitochondrion] + macromolecule YOR142W (P53598) [mitochondrion] + 198.9 fwd efficiency SUCOASm_enzyme [cytoplasm] → 0.756 compartment density for m [mitochondrion] + 0.756 compartment density for cell [cell] | several | - | LSC2 and LSC1 | -
PROD_YGR247W: production reaction for YGR247W (µmol) | 0.015 Ala-tRNA(Ala) + 0.478 GTP + 0.717 H2O + 0.006 Cys-tRNA(Cys) + 0.011 Asp-tRNA(Asp) + 0.013 Glu-tRNA(Glu) + 0.009 Phe-tRNA(Phe) + 0.012 Gly-tRNA(Gly) + 0.008 His-tRNA(His) + 0.011 Ile-tRNA(Ile) + 0.013 Lys-tRNA(Lys) + 0.016 Leu-tRNA(Leu) + 0.005 Met-tRNA(Met) + 0.009 Asn-tRNA(Asn) + 0.012 Pro-tRNA(Pro) + 0.014 Gln-tRNA(Gln) + 0.011 Arg-tRNA(Arg) + 0.023 Ser-tRNA(Ser) + 0.009 Thr-tRNA(Thr) + 0.031 Val-tRNA(Val) + 0.005 Trp-tRNA(Trp) + 0.006 Tyr-tRNA(Tyr) + 0.239 ATP → 0.015 tRNA(Ala) + 0.478 GDP + 0.717 phosphate + 0.956 H+ + 0.006 tRNA(Cys) + 0.011 tRNA(Asp) + 0.013 tRNA(Glu) + 0.009 tRNA(Phe) + 0.012 tRNA(Gly) + 0.008 tRNA(His) + 0.011 tRNA(Ile) + 0.013 tRNA(Lys) + 0.016 tRNA(Leu) + 0.005 tRNA(Met) + 0.009 tRNA(Asn) + 0.012 tRNA(Pro) + 0.014 tRNA(Gln) + 0.011 tRNA(Arg) + 0.023 tRNA(Ser) + 0.009 tRNA(Thr) + 0.031 tRNA(Val) + 0.005 tRNA(Trp) + 0.006 tRNA(Tyr) + 0.239 capacity pm_translation + 0.239 ADP + 0.01195 capacity pm_folding + macromolecule YGR247W (P53314) | cytoplasm | - | - | -
V_EC_r_4372: r_4372_enzyme concentration (µmol) | macromolecule YGR247W (P53314) [cytoplasm] + 52.614 fwd efficiency r_4372_enzyme [cytoplasm] → 0.239 compartment density for c [cytoplasm] + 0.239 compartment density for cell [cell] | several | - | CPD1 | -
V_EC_r_4388: r_4388_enzyme concentration (µmol) | macromolecule YGR247W (P53314) [cytoplasm] + 52.614 fwd efficiency r_4388_enzyme [cytoplasm] → 0.239 compartment density for c [cytoplasm] + 0.239 compartment density for cell [cell] | several | - | CPD1 | -
V_EC_23CAPPD: 23CAPPD_enzyme concentration (µmol) | macromolecule YGR247W (P53314) [cytoplasm] + 52.614 fwd efficiency 23CAPPD_enzyme [cytoplasm] → 0.239 compartment density for c [cytoplasm] + 0.239 compartment density for cell [cell] | several | - | CPD1 | -
V_EC_r_4412: r_4412_enzyme concentration (µmol) | macromolecule YGR247W (P53314) [cytoplasm] + 17.334 fwd efficiency r_4412_enzyme [cytoplasm] → 0.239 compartment density for c [cytoplasm] + 0.239 compartment density for cell [cell] | several | - | CPD1 | -
PROD_YGR248W: production reaction for YGR248W (µmol) | 0.018 Ala-tRNA(Ala) + 0.51 GTP + 0.765 H2O + 0.006 Cys-tRNA(Cys) + 0.013 Asp-tRNA(Asp) + 0.02 Glu-tRNA(Glu) + 0.015 Phe-tRNA(Phe) + 0.017 Gly-tRNA(Gly) + 0.005 His-tRNA(His) + 0.015 Ile-tRNA(Ile) + 0.018 Lys-tRNA(Lys) + 0.026 Leu-tRNA(Leu) + 0.006 Met-tRNA(Met) + 0.015 Asn-tRNA(Asn) + 0.012 Pro-tRNA(Pro) + 0.008 Gln-tRNA(Gln) + 0.007 Arg-tRNA(Arg) + 0.015 Ser-tRNA(Ser) + 0.01 Thr-tRNA(Thr) + 0.02 Val-tRNA(Val) + 0.004 Trp-tRNA(Trp) + 0.005 Tyr-tRNA(Tyr) + 0.255 ATP → 0.018 tRNA(Ala) + 0.51 GDP + 0.765 phosphate + 1.02 H+ + 0.006 tRNA(Cys) + 0.013 tRNA(Asp) + 0.02 tRNA(Glu) + 0.015 tRNA(Phe) + 0.017 tRNA(Gly) + 0.005 tRNA(His) + 0.015 tRNA(Ile) + 0.018 tRNA(Lys) + 0.026 tRNA(Leu) + 0.006 tRNA(Met) + 0.015 tRNA(Asn) + 0.012 tRNA(Pro) + 0.008 tRNA(Gln) + 0.007 tRNA(Arg) + 0.015 tRNA(Ser) + 0.01 tRNA(Thr) + 0.02 tRNA(Val) + 0.004 tRNA(Trp) + 0.005 tRNA(Tyr) + 0.255 capacity pm_translation + 0.255 ADP + 0.01275 capacity pm_folding + macromolecule YGR248W (P53315) | cytoplasm | - | - | -
V_EC_PGL_iso1: PGL_iso1_enzyme concentration (µmol) | macromolecule YGR248W (P53315) [cytoplasm] + 300.193 fwd efficiency PGL_iso1_enzyme [cytoplasm] → 0.255 compartment density for c [cytoplasm] + 0.255 compartment density for cell [cell] | several | - | SOL4 | -
PROD_YGR254W: production reaction for YGR254W (µmol) | 0.055 Ala-tRNA(Ala) + 0.874 GTP + 1.311 H2O + 0.001 Cys-tRNA(Cys) + 0.031 Asp-tRNA(Asp) + 0.025 Glu-tRNA(Glu) + 0.016 Phe-tRNA(Phe) + 0.037 Gly-tRNA(Gly) + 0.011 His-tRNA(His) + 0.023 Ile-tRNA(Ile) + 0.037 Lys-tRNA(Lys) + 0.04 Leu-tRNA(Leu) + 0.006 Met-tRNA(Met) + 0.019 Asn-tRNA(Asn) + 0.015 Pro-tRNA(Pro) + 0.009 Gln-tRNA(Gln) + 0.014 Arg-tRNA(Arg) + 0.031 Ser-tRNA(Ser) + 0.02 Thr-tRNA(Thr) + 0.033 Val-tRNA(Val) + 0.005 Trp-tRNA(Trp) + 0.009 Tyr-tRNA(Tyr) + 0.001 Mg(2+) + 0.437 ATP → 0.055 tRNA(Ala) + 0.874 GDP + 1.311 phosphate + 1.748 H+ + 0.001 tRNA(Cys) + 0.031 tRNA(Asp) + 0.025 tRNA(Glu) + 0.016 tRNA(Phe) + 0.037 tRNA(Gly) + 0.011 tRNA(His) + 0.023 tRNA(Ile) + 0.037 tRNA(Lys) + 0.04 tRNA(Leu) + 0.006 tRNA(Met) + 0.019 tRNA(Asn) + 0.015 tRNA(Pro) + 0.009 tRNA(Gln) + 0.014 tRNA(Arg) + 0.031 tRNA(Ser) + 0.02 tRNA(Thr) + 0.033 tRNA(Val) + 0.005 tRNA(Trp) + 0.009 tRNA(Tyr) + 0.437 capacity pm_translation + 0.437 ADP + 0.02185 capacity pm_folding + macromolecule YGR254W (P00924) | cytoplasm | - | - | -
V_EC_ENO_iso1: ENO_iso1_enzyme concentration (µmol) | macromolecule YGR254W (P00924) [cytoplasm] + 113.85 fwd efficiency ENO_iso1_enzyme [cytoplasm] + 113.85 rev efficiency ENO_iso1_enzyme [cytoplasm] → 0.437 compartment density for c [cytoplasm] + 0.437 compartment density for cell [cell] | several | - | ENO1 | -
PROD_YGR255C: production reaction for YGR255C (µmol) | 0.032 Ala-tRNA(Ala) [cytoplasm] + 0.958 GTP [cytoplasm] + 1.916 H2O [cytoplasm] + 0.003 Cys-tRNA(Cys) [cytoplasm] + 0.036 Asp-tRNA(Asp) [cytoplasm] + 0.019 Glu-tRNA(Glu) [cytoplasm] + 0.017 Phe-tRNA(Phe) [cytoplasm] + 0.028 Gly-tRNA(Gly) [cytoplasm] + 0.009 His-tRNA(His) [cytoplasm] + 0.029 Ile-tRNA(Ile) [cytoplasm] + 0.027 Lys-tRNA(Lys) [cytoplasm] + 0.057 Leu-tRNA(Leu) [cytoplasm] + 0.015 Met-tRNA(Met) [cytoplasm] + 0.025 Asn-tRNA(Asn) [cytoplasm] + 0.028 Pro-tRNA(Pro) [cytoplasm] + 0.008 Gln-tRNA(Gln) [cytoplasm] + 0.026 Arg-tRNA(Arg) [cytoplasm] + 0.036 Ser-tRNA(Ser) [cytoplasm] + 0.032 Thr-tRNA(Thr) [cytoplasm] + 0.028 Val-tRNA(Val) [cytoplasm] + 0.005 Trp-tRNA(Trp) [cytoplasm] + 0.019 Tyr-tRNA(Tyr) [cytoplasm] + 0.001 FAD [cytoplasm] + 0.958 ATP [cytoplasm] + 0.479 ATP [mitochondrion] + 0.479 H2O [mitochondrion] → 0.032 tRNA(Ala) [cytoplasm] + 0.958 GDP [cytoplasm] + 1.916 phosphate [cytoplasm] + 2.395 H+ [cytoplasm] + 0.003 tRNA(Cys) [cytoplasm] + 0.036 tRNA(Asp) [cytoplasm] + 0.019 tRNA(Glu) [cytoplasm] + 0.017 tRNA(Phe) [cytoplasm] + 0.028 tRNA(Gly) [cytoplasm] + 0.009 tRNA(His) [cytoplasm] + 0.029 tRNA(Ile) [cytoplasm] + 0.027 tRNA(Lys) [cytoplasm] + 0.057 tRNA(Leu) [cytoplasm] + 0.015 tRNA(Met) [cytoplasm] + 0.025 tRNA(Asn) [cytoplasm] + 0.028 tRNA(Pro) [cytoplasm] + 0.008 tRNA(Gln) [cytoplasm] + 0.026 tRNA(Arg) [cytoplasm] + 0.036 tRNA(Ser) [cytoplasm] + 0.032 tRNA(Thr) [cytoplasm] + 0.028 tRNA(Val) [cytoplasm] + 0.005 tRNA(Trp) [cytoplasm] + 0.019 tRNA(Tyr) [cytoplasm] + 0.479 capacity pm_translation [cytoplasm] + 0.958 ADP [cytoplasm] + 0.02395 capacity pm_folding [cytoplasm] + 0.02395 capacity pm_tom_translocation [cytoplasm] + 0.479 ADP [mitochondrion] + 0.479 phosphate [mitochondrion] + 0.479 H+ [mitochondrion] + 0.02395 capacity pm_tim23_translocation [cytoplasm] + macromolecule YGR255C (P53318) [mitochondrion] | several | - | - | -
PROD_YGR256W: production reaction for YGR256W (µmol) | 0.051 Ala-tRNA(Ala) + 0.984 GTP + 1.476 H2O + 0.006 Cys-tRNA(Cys) + 0.032 Asp-tRNA(Asp) + 0.025 Glu-tRNA(Glu) + 0.021 Phe-tRNA(Phe) + 0.046 Gly-tRNA(Gly) + 0.011 His-tRNA(His) + 0.04 Ile-tRNA(Ile) + 0.032 Lys-tRNA(Lys) + 0.043 Leu-tRNA(Leu) + 0.011 Met-tRNA(Met) + 0.018 Asn-tRNA(Asn) + 0.02 Pro-tRNA(Pro) + 0.013 Gln-tRNA(Gln) + 0.024 Arg-tRNA(Arg) + 0.028 Ser-tRNA(Ser) + 0.023 Thr-tRNA(Thr) + 0.025 Val-tRNA(Val) + 0.008 Trp-tRNA(Trp) + 0.015 Tyr-tRNA(Tyr) + 0.492 ATP → 0.051 tRNA(Ala) + 0.984 GDP + 1.476 phosphate + 1.968 H+ + 0.006 tRNA(Cys) + 0.032 tRNA(Asp) + 0.025 tRNA(Glu) + 0.021 tRNA(Phe) + 0.046 tRNA(Gly) + 0.011 tRNA(His) + 0.04 tRNA(Ile) + 0.032 tRNA(Lys) + 0.043 tRNA(Leu) + 0.011 tRNA(Met) + 0.018 tRNA(Asn) + 0.02 tRNA(Pro) + 0.013 tRNA(Gln) + 0.024 tRNA(Arg) + 0.028 tRNA(Ser) + 0.023 tRNA(Thr) + 0.025 tRNA(Val) + 0.008 tRNA(Trp) + 0.015 tRNA(Tyr) + 0.492 capacity pm_translation + 0.492 ADP + 0.0246 capacity pm_folding + macromolecule YGR256W (P53319) | cytoplasm | - | - | -
V_EC_GND_iso1: GND_iso1_enzyme concentration (µmol) | macromolecule YGR256W (P53319) [cytoplasm] + 34.7068 fwd efficiency GND_iso1_enzyme [cytoplasm] → 0.492 compartment density for c [cytoplasm] + 0.492 compartment density for cell [cell] | several | - | GND2 | -
PROD_YGR260W: production reaction for YGR260W (µmol) | 0.033 Ala-tRNA(Ala) [cytoplasm] + 1.068 GTP [cytoplasm] + 3.738 H2O [cytoplasm] + 0.013 Cys-tRNA(Cys) [cytoplasm] + 0.025 Asp-tRNA(Asp) [cytoplasm] + 0.026 Glu-tRNA(Glu) [cytoplasm] + 0.039 Phe-tRNA(Phe) [cytoplasm] + 0.038 Gly-tRNA(Gly) [cytoplasm] + 0.007 His-tRNA(His) [cytoplasm] + 0.043 Ile-tRNA(Ile) [cytoplasm] + 0.031 Lys-tRNA(Lys) [cytoplasm] + 0.051 Leu-tRNA(Leu) [cytoplasm] + 0.018 Met-tRNA(Met) [cytoplasm] + 0.022 Asn-tRNA(Asn) [cytoplasm] + 0.02 Pro-tRNA(Pro) [cytoplasm] + 0.012 Gln-tRNA(Gln) [cytoplasm] + 0.018 Arg-tRNA(Arg) [cytoplasm] + 0.04 Ser-tRNA(Ser) [cytoplasm] + 0.03 Thr-tRNA(Thr) [cytoplasm] + 0.035 Val-tRNA(Val) [cytoplasm] + 0.008 Trp-tRNA(Trp) [cytoplasm] + 0.025 Tyr-tRNA(Tyr) [cytoplasm] + 2.67 ATP [cytoplasm] + 0.001 GPI anchored protein (1 short and 1 long chain FAs) [endoplasmic reticulum] + 0.002 protein N-glycosylated [cell envelope] → 0.033 tRNA(Ala) [cytoplasm] + 1.068 GDP [cytoplasm] + 3.738 phosphate [cytoplasm] + 4.272 H+ [cytoplasm] + 0.013 tRNA(Cys) [cytoplasm] + 0.025 tRNA(Asp) [cytoplasm] + 0.026 tRNA(Glu) [cytoplasm] + 0.039 tRNA(Phe) [cytoplasm] + 0.038 tRNA(Gly) [cytoplasm] + 0.007 tRNA(His) [cytoplasm] + 0.043 tRNA(Ile) [cytoplasm] + 0.031 tRNA(Lys) [cytoplasm] + 0.051 tRNA(Leu) [cytoplasm] + 0.018 tRNA(Met) [cytoplasm] + 0.022 tRNA(Asn) [cytoplasm] + 0.02 tRNA(Pro) [cytoplasm] + 0.012 tRNA(Gln) [cytoplasm] + 0.018 tRNA(Arg) [cytoplasm] + 0.04 tRNA(Ser) [cytoplasm] + 0.03 tRNA(Thr) [cytoplasm] + 0.035 tRNA(Val) [cytoplasm] + 0.008 tRNA(Trp) [cytoplasm] + 0.025 tRNA(Tyr) [cytoplasm] + 0.534 capacity pm_translation [cytoplasm] + 2.67 ADP [cytoplasm] + 0.0267 capacity pm_folding [cytoplasm] + 0.003 protein [endoplasmic reticulum] + 0.534 capacity pm_secretion [cytoplasm] + macromolecule YGR260W (P53322) [cell envelope] | several | - | - | -
V_EC_NACt: NACt_enzyme concentration (µmol) | macromolecule YGR260W (P53322) [cell envelope] + 0.719961 fwd efficiency NACt_enzyme [cytoplasm] + 32.7222 rev efficiency NACt_enzyme [cytoplasm] → 0.534 compartment density for ce [cell envelope] + 0.534 compartment density for cell [cell] | several | - | TNA1 | -
PROD_YGR264C: production reaction for YGR264C (µmol) | 0.047 Ala-tRNA(Ala) + 1.502 GTP + 2.253 H2O + 0.01 Cys-tRNA(Cys) + 0.045 Asp-tRNA(Asp) + 0.051 Glu-tRNA(Glu) + 0.032 Phe-tRNA(Phe) + 0.037 Gly-tRNA(Gly) + 0.022 His-tRNA(His) + 0.041 Ile-tRNA(Ile) + 0.062 Lys-tRNA(Lys) + 0.075 Leu-tRNA(Leu) + 0.01 Met-tRNA(Met) + 0.054 Asn-tRNA(Asn) + 0.034 Pro-tRNA(Pro) + 0.027 Gln-tRNA(Gln) + 0.024 Arg-tRNA(Arg) + 0.054 Ser-tRNA(Ser) + 0.032 Thr-tRNA(Thr) + 0.046 Val-tRNA(Val) + 0.013 Trp-tRNA(Trp) + 0.035 Tyr-tRNA(Tyr) + 0.751 ATP → 0.047 tRNA(Ala) + 1.502 GDP + 2.253 phosphate + 3.004 H+ + 0.01 tRNA(Cys) + 0.045 tRNA(Asp) + 0.051 tRNA(Glu) + 0.032 tRNA(Phe) + 0.037 tRNA(Gly) + 0.022 tRNA(His) + 0.041 tRNA(Ile) + 0.062 tRNA(Lys) + 0.075 tRNA(Leu) + 0.01 tRNA(Met) + 0.054 tRNA(Asn) + 0.034 tRNA(Pro) + 0.027 tRNA(Gln) + 0.024 tRNA(Arg) + 0.054 tRNA(Ser) + 0.032 tRNA(Thr) + 0.046 tRNA(Val) + 0.013 tRNA(Trp) + 0.035 tRNA(Tyr) + 0.751 capacity pm_translation + 0.751 ADP + 0.03755 capacity pm_folding + macromolecule YGR264C (P00958) | cytoplasm | - | - | -
V_EC_METTRS: METTRS_enzyme concentration (µmol) | macromolecule YGR264C (P00958) [cytoplasm] + 12.684 fwd efficiency METTRS_enzyme [cytoplasm] → 0.751 compartment density for c [cytoplasm] + 0.751 compartment density for cell [cell] | several | - | MES1 | -
PROD_YGR267C: production reaction for YGR267C (µmol) | 0.013 Ala-tRNA(Ala) + 0.486 GTP + 0.729 H2O + 0.003 Cys-tRNA(Cys) + 0.009 Asp-tRNA(Asp) + 0.024 Glu-tRNA(Glu) + 0.007 Phe-tRNA(Phe) + 0.015 Gly-tRNA(Gly) + 0.008 His-tRNA(His) + 0.019 Ile-tRNA(Ile) + 0.013 Lys-tRNA(Lys) + 0.022 Leu-tRNA(Leu) + 0.01 Met-tRNA(Met) + 0.007 Asn-tRNA(Asn) + 0.01 Pro-tRNA(Pro) + 0.01 Gln-tRNA(Gln) + 0.019 Arg-tRNA(Arg) + 0.013 Ser-tRNA(Ser) + 0.016 Thr-tRNA(Thr) + 0.017 Val-tRNA(Val) + 0.001 Trp-tRNA(Trp) + 0.007 Tyr-tRNA(Tyr) + 0.243 ATP → 0.013 tRNA(Ala) + 0.486 GDP + 0.729 phosphate + 0.972 H+ + 0.003 tRNA(Cys) + 0.009 tRNA(Asp) + 0.024 tRNA(Glu) + 0.007 tRNA(Phe) + 0.015 tRNA(Gly) + 0.008 tRNA(His) + 0.019 tRNA(Ile) + 0.013 tRNA(Lys) + 0.022 tRNA(Leu) + 0.01 tRNA(Met) + 0.007 tRNA(Asn) + 0.01 tRNA(Pro) + 0.01 tRNA(Gln) + 0.019 tRNA(Arg) + 0.013 tRNA(Ser) + 0.016 tRNA(Thr) + 0.017 tRNA(Val) + 0.001 tRNA(Trp) + 0.007 tRNA(Tyr) + 0.243 capacity pm_translation + 0.243 ADP + 0.01215 capacity pm_folding + macromolecule YGR267C (P51601) | cytoplasm | - | - | -
V_EC_GTPCI: GTPCI_enzyme concentration (µmol) | macromolecule YGR267C (P51601) [cytoplasm] + 0.0152069 fwd efficiency GTPCI_enzyme [cytoplasm] → 0.243 compartment density for c [cytoplasm] + 0.243 compartment density for cell [cell] | several | - | FOL2 | -
PROD_YGR277C: production reaction for YGR277C (µmol) | 0.008 Ala-tRNA(Ala) + 0.61 GTP + 0.915 H2O + 0.008 Cys-tRNA(Cys) + 0.012 Asp-tRNA(Asp) + 0.025 Glu-tRNA(Glu) + 0.01 Phe-tRNA(Phe) + 0.019 Gly-tRNA(Gly) + 0.011 His-tRNA(His) + 0.025 Ile-tRNA(Ile) + 0.017 Lys-tRNA(Lys) + 0.033 Leu-tRNA(Leu) + 0.005 Met-tRNA(Met) + 0.012 Asn-tRNA(Asn) + 0.016 Pro-tRNA(Pro) + 0.013 Gln-tRNA(Gln) + 0.013 Arg-tRNA(Arg) + 0.023 Ser-tRNA(Ser) + 0.02 Thr-tRNA(Thr) + 0.025 Val-tRNA(Val) + 0.003 Trp-tRNA(Trp) + 0.007 Tyr-tRNA(Tyr) + 0.305 ATP → 0.008 tRNA(Ala) + 0.61 GDP + 0.915 phosphate + 1.22 H+ + 0.008 tRNA(Cys) + 0.012 tRNA(Asp) + 0.025 tRNA(Glu) + 0.01 tRNA(Phe) + 0.019 tRNA(Gly) + 0.011 tRNA(His) + 0.025 tRNA(Ile) + 0.017 tRNA(Lys) + 0.033 tRNA(Leu) + 0.005 tRNA(Met) + 0.012 tRNA(Asn) + 0.016 tRNA(Pro) + 0.013 tRNA(Gln) + 0.013 tRNA(Arg) + 0.023 tRNA(Ser) + 0.02 tRNA(Thr) + 0.025 tRNA(Val) + 0.003 tRNA(Trp) + 0.007 tRNA(Tyr) + 0.305 capacity pm_translation + 0.305 ADP + 0.01525 capacity pm_folding + macromolecule YGR277C (P53332) | cytoplasm | - | - | -
V_EC_PTPATi: PTPATi_enzyme concentration (µmol) | macromolecule YGR277C (P53332) [cytoplasm] + 0.228653 fwd efficiency PTPATi_enzyme [cytoplasm] → 0.305 compartment density for c [cytoplasm] + 0.305 compartment density for cell [cell] | several | - | CAB4 | -